One subsystem of AGORA2 Bacteroides sp 3 1 19, a genome-scale metabolic model of Bacteroides sp 3 1 19, version 2.01: 12 reactions and 8 genes.

1. dCMP deaminase irreversible
   dCMP + H2O + H+ => dUMP + Ammonium  (cytosol)
   Genes: 469592.4.peg.3487

2. 5-Nucleotidase (dUMP), EC 3.1.3.5, 3.1.3.89
   dUMP + H2O => Deoxyuridine + phosphate  (cytosol)
   Genes: 469592.4.peg.2521 or 469592.4.peg.2755 or 469592.4.peg.3170

3. NAD dependent dihydoorotic acid dehydrogenase
   (S)-dihydroorotate + NAD+ => H+ + NADH + Orotate  (cytosol)
   Genes: 469592.4.1884_10.peg

4. Dihydrouracil Dehydrogenase (NADP), EC 1.3.1.2
   5,6-dihydrouracil + NADP+ <=> H+ + NADPH + uracil  (cytosol)
   Genes: 469592.4.peg.3004

5. Dihydrothymin Dehydrogenase (NADP), EC 1.3.1.2
   5,6-dihydrothymine + NADP+ <=> H+ + NADPH + Thymine  (cytosol)
   Genes: 469592.4.peg.3004

6. DUTP Diphosphatase, EC 3.6.1.-, 3.6.1.23, 3.6.1.9
   dUTP + H2O => dUMP + H+ + Diphosphate  (cytosol)
   Genes: 469592.4.peg.85

7. 5-Nucleotidase (UMP), EC 3.1.3.5
   H2O + UMP => phosphate + Uridine  (cytosol)
   Genes: 469592.4.peg.2521 or 469592.4.peg.2755

8. 5-Nucleotidase (dCMP), EC 3.1.3.5, 3.1.3.89
   dCMP + H2O => Deoxycytidine + phosphate  (cytosol)
   Genes: 469592.4.peg.2521 or 469592.4.peg.2755

9. Deoxycytidine Deaminase, EC 3.5.4.5
   Deoxycytidine + H2O + H+ => Deoxyuridine + Ammonium  (cytosol)
   Genes: 469592.4.peg.2191

10. 5-Nucleotidase (CMP), EC 3.1.3.5, 3.1.3.91
   CMP + H2O => Cytidine + phosphate  (cytosol)
   Genes: 469592.4.peg.2521 or 469592.4.peg.2755

11. Cytidine Deaminase, EC 3.5.4.5
   Cytidine + H2O + H+ => Ammonium + Uridine  (cytosol)
   Genes: 469592.4.peg.2191

12. 5-Nucleotidase (dTMP), EC 3.1.3.35, 3.1.3.5, 3.1.3.89
   dTMP + H2O => phosphate + Thymidine  (cytosol)
   Genes: 469592.4.peg.2521 or 469592.4.peg.2755

Genes: 469592.4.peg.2191, 469592.4.peg.3487, 469592.4.1884_10.peg, 469592.4.peg.3004, 469592.4.peg.85, 469592.4.peg.2521, 469592.4.peg.2755, 469592.4.peg.3170

Subsystem: Pyrimidine catabolism